# Cardiolipin Biosynthesis CL(a-13:0/i-12:0/a-21:0/i-14:0) (SMP0045337, PW046243)

Organism: Homo sapiens
Category: Disease

## Summary
Cardiolipin (CL) is an important component of the inner mitochondrial membrane where it constitutes about 20% of the total lipid composition. It is essential for the optimal function of numerous enzymes that are involved in mitochondrial energy metabolism. (Wikipedia) Cardiolipin biosynthesis occurs mainly in the mitochondria, but there also exists an alternative synthesis route for CDP-diacylglycerol that takes place in the endoplasmic reticulum. This second route may supplement this pathway. All membrane-localized enzymes are coloured dark green in the image. First, dihydroxyacetone phosphate (or glycerone phosphate) from glycolysis is used by the cytosolic enzyme glycerol-3-phosphate dehydrogenase [NAD(+)] to synthesize sn-glycerol 3-phosphate. Second, the mitochondrial outer membrane enzyme glycerol-3-phosphate acyltransferase esterifies an acyl-group to the sn-1 position of sn-glycerol 3-phosphate to form 1-acyl-sn-glycerol 3-phosphate (lysophosphatidic acid or LPA). Third, the enzyme 1-acyl-sn-glycerol-3-phosphate acyltransferase converts LPA into phosphatidic acid (PA or 1,2-diacyl-sn-glycerol 3-phosphate) by esterifying an acyl-group to the sn-2 position of the glycerol backbone. PA is then transferred to the inner mitochondrial membrane to continue cardiolipin synthesis. Fourth, magnesium-dependent phosphatidate cytidylyltransferase catalyzes the conversion of PA into CDP-diacylglycerol. Fifth, CDP-diacylglycerol--glycerol-3-phosphate 3-phosphatidyltransferase synthesizes phosphatidylglycerophosphate (PGP). Sixth, phosphatidylglycerophosphatase and protein-tyrosine phosphatase dephosphorylates PGP to form phosphatidylglycerol (PG). Last, cardiolipin synthase catalyzes the synthesis of cardiolipin by transferring a phosphatidyl group from a second CDP-diacylglycerol to PG. It requires a divalent metal cation cofactor. Newly synthesized cardiolipins undergo remodeling, a process carried out by the enzyme tafazzin. A mutated tafazzin gene disrupts this post-synthetic remodeling and causes Barth syndrome (BTHS), an X-linked human disease (PMID: 16973164). BTHS patients seem to lack acyl specificity and consequently, many potential cardiolipin species can exist (PMID: 16226238).

## Steps
1. NADH + Dihydroxyacetone phosphate + Hydrogen Ion => NAD + Glycerol 3-phosphate; catalysed by Glycerol-3-phosphate dehydrogenase [NAD(+)], cytoplasmic (GPD1)
2. Anteisotridecanoyl-CoA + Glycerol 3-phosphate => Coenzyme A + LPA(a-13:0/0:0); catalysed by Glycerol-3-phosphate acyltransferase 1, mitochondrial (GPAM)
3. Isododecanoyl-CoA + LPA(a-13:0/0:0) => Coenzyme A + PA(a-13:0/i-12:0); catalysed by 1-acyl-sn-glycerol-3-phosphate acyltransferase epsilon (AGPAT5)
4. PA(a-13:0/i-12:0) + Cytidine triphosphate => CDP-DG(a-13:0/i-12:0) + Pyrophosphate; catalysed by Phosphatidate cytidylyltransferase 2 (CDS2); EC 2.7.7.41
5. CDP-DG(a-13:0/i-12:0) + Glycerol 3-phosphate => Cytidine monophosphate + PGP(a-13:0/i-12:0); catalysed by CDP-diacylglycerol--glycerol-3-phosphate 3-phosphatidyltransferase, mitochondrial (PGS1); EC 2.7.8.5
6. Water + PGP(a-13:0/i-12:0) => PG(a-13:0/i-12:0) + Phosphate; catalysed by Phosphatidylglycerophosphatase and protein-tyrosine phosphatase 1 (PTPMT1)
7. CDP-DG(a-21:0/i-14:0) + PG(a-13:0/i-12:0) => Cytidine monophosphate + CL(a-13:0/i-12:0/a-21:0/i-14:0); catalysed by Cardiolipin synthase (CRLS1)

## Linked pathways
Glycolysis via Dihydroxyacetone phosphate

## Proteins
Phosphatidate cytidylyltransferase 2 (CDS2, O95674); Cardiolipin synthase (CRLS1, Q9UJA2); CDP-diacylglycerol--glycerol-3-phosphate 3-phosphatidyltransferase, mitochondrial (PGS1, Q32NB8); Glycerol-3-phosphate acyltransferase 1, mitochondrial (GPAM, Q9HCL2); Glycerol-3-phosphate dehydrogenase [NAD(+)], cytoplasmic (GPD1, P21695); Phosphatidylglycerophosphatase and protein-tyrosine phosphatase 1 (PTPMT1, Q8WUK0); 1-acyl-sn-glycerol-3-phosphate acyltransferase epsilon (AGPAT5, Q9NUQ2)

## Metabolites
Anteisotridecanoyl-CoA; CDP-DG(a-13:0/i-12:0); CDP-DG(a-21:0/i-14:0); CL(a-13:0/i-12:0/a-21:0/i-14:0); Coenzyme A; Cytidine monophosphate; Cytidine triphosphate; Dihydroxyacetone phosphate; Glycerol 3-phosphate; Hydrogen Ion; Isododecanoyl-CoA; LPA(a-13:0/0:0); NAD; NADH; PA(a-13:0/i-12:0); PG(a-13:0/i-12:0); PGP(a-13:0/i-12:0); Phosphate; Pyrophosphate; Water

## References
PMID 16678169, PMID 21173190, PMID 22409430, PMID 18238778, PMID 16460752, PMID 24549054, PMID 7772607, PMID 14702039, PMID 17974005